A KEGG organism pathway
Organism: Cronobacter condimenti (Prokaryotes > Bacteria > Enterobacteria > Cronobacter)
The steps and any description are KEGG's general ones. This genome's genes are matched to them by orthology.

## Reaction sequence 1
1) Pyruvate => (S)-2-Acetolactate. (S)-2-Acetolactate + CO2 <=> 2 Pyruvate (R00226, EC 2.2.1.6). Catalysed by acetolactate synthase I/II/III large subunit: AFK62_01205, AFK62_03605, AFK62_14175; acetolactate synthase I/III small subunit: ilvH (AFK62_03610); acetolactate synthase II small subunit: ilvM (AFK62_01210).
2) (S)-2-Acetolactate <=> 3-Hydroxy-3-methyl-2-oxobutanoic acid (R05071, EC 1.1.1.86). Catalysed by ketol-acid reductoisomerase: AFK62_01235.
3) 3-Hydroxy-3-methyl-2-oxobutanoic acid => (R)-2,3-Dihydroxy-3-methylbutanoate. (R)-2,3-Dihydroxy-3-methylbutanoate + NADP+ <=> 3-Hydroxy-3-methyl-2-oxobutanoic acid + NADPH + H+ (R04440, EC 1.1.1.86). Catalysed by ketol-acid reductoisomerase: AFK62_01235.
Alternative to steps 2-3: (S)-2-Acetolactate => (R)-2,3-Dihydroxy-3-methylbutanoate. (R)-2,3-Dihydroxy-3-methylbutanoate + NADP+ <=> (S)-2-Acetolactate + NADPH + H+ (R04439, EC 1.1.1.86). Catalysed by ketol-acid reductoisomerase: AFK62_01235.
4) (R)-2,3-Dihydroxy-3-methylbutanoate => 3-Methyl-2-oxobutanoic acid. (R)-2,3-Dihydroxy-3-methylbutanoate <=> 3-Methyl-2-oxobutanoic acid + H2O (R04441, EC 4.2.1.9). Catalysed by dihydroxy-acid dehydratase: AFK62_01220.
5) 3-Methyl-2-oxobutanoic acid <=> L-Valine. L-Valine + 2-Oxoglutarate <=> 3-Methyl-2-oxobutanoic acid + L-Glutamate (R01214, EC 2.6.1.42). Catalysed by branched-chain amino acid aminotransferase: AFK62_01215.
6) New starting compound: 2-Oxobutanoate => (S)-2-Aceto-2-hydroxybutanoate. Pyruvate + 2-Oxobutanoate <=> (S)-2-Aceto-2-hydroxybutanoate + CO2 (R08648, EC 2.2.1.6). Catalysed by acetolactate synthase I/II/III large subunit: AFK62_01205, AFK62_03605, AFK62_14175; acetolactate synthase I/III small subunit: ilvH; acetolactate synthase II small subunit: ilvM.
7) (S)-2-Aceto-2-hydroxybutanoate <=> (R)-3-Hydroxy-3-methyl-2-oxopentanoate (R05069, EC 1.1.1.86). Catalysed by ketol-acid reductoisomerase: AFK62_01235.
8) (R)-3-Hydroxy-3-methyl-2-oxopentanoate => (R)-2,3-Dihydroxy-3-methylpentanoate. (R)-2,3-Dihydroxy-3-methylpentanoate + NADP+ <=> (R)-3-Hydroxy-3-methyl-2-oxopentanoate + NADPH + H+ (R05068, EC 1.1.1.86). Catalysed by ketol-acid reductoisomerase: AFK62_01235.
9) (R)-2,3-Dihydroxy-3-methylpentanoate => (S)-3-Methyl-2-oxopentanoic acid. (R)-2,3-Dihydroxy-3-methylpentanoate <=> (S)-3-Methyl-2-oxopentanoic acid + H2O (R05070, EC 4.2.1.9). Catalysed by dihydroxy-acid dehydratase: AFK62_01220.
10) (S)-3-Methyl-2-oxopentanoic acid <=> L-Isoleucine. L-Isoleucine + 2-Oxoglutarate <=> (S)-3-Methyl-2-oxopentanoic acid + L-Glutamate (R02199, EC 2.6.1.42). Catalysed by branched-chain amino acid aminotransferase: AFK62_01215.

## Reaction sequence 2
1) Oxaloacetate + Acetyl-CoA => Citrate. Citrate + CoA <=> Acetyl-CoA + H2O + Oxaloacetate (R00351, EC 2.3.3.1). Catalysed by citrate synthase: gltA (AFK62_06115).
2) Citrate => Isocitrate. Citrate <=> cis-Aconitate + H2O (R01325, EC 4.2.1.3). Catalysed by aconitate hydratase 2 / 2-methylisocitrate dehydratase: AFK62_03800; aconitate hydratase A / 2-methylisocitrate dehydratase: AFK62_10590. Then: Isocitrate <=> cis-Aconitate + H2O (R01900, EC 4.2.1.3). Catalysed by aconitate hydratase 2 / 2-methylisocitrate dehydratase: AFK62_03800; aconitate hydratase A / 2-methylisocitrate dehydratase: AFK62_10590. Alternatively: Citrate <=> Isocitrate (R01324, EC 4.2.1.3). Catalysed by aconitate hydratase 2 / 2-methylisocitrate dehydratase: AFK62_03800; aconitate hydratase A / 2-methylisocitrate dehydratase: AFK62_10590.
3) Isocitrate => 2-Oxoglutarate. Isocitrate + NADP+ <=> Oxalosuccinate + NADPH + H+ (R01899, EC 1.1.1.42). Catalysed by isocitrate dehydrogenase: AFK62_08025. Then: Oxalosuccinate <=> 2-Oxoglutarate + CO2 (R00268, EC 1.1.1.42). Catalysed by isocitrate dehydrogenase: AFK62_08025. Alternatively: Isocitrate + NADP+ <=> 2-Oxoglutarate + CO2 + NADPH + H+ (R00267, EC 1.1.1.42). Catalysed by isocitrate dehydrogenase: AFK62_08025.

## Reaction sequence 3
1) L-Glutamate => N-Acetyl-L-glutamate. Acetyl-CoA + L-Glutamate <=> CoA + N-Acetyl-L-glutamate (R00259, EC 2.3.1.1). Catalysed by amino-acid N-acetyltransferase: AFK62_15885.
2) N-Acetyl-L-glutamate => N-Acetyl-L-glutamate 5-phosphate. ATP + N-Acetyl-L-glutamate <=> ADP + N-Acetyl-L-glutamate 5-phosphate (R02649, EC 2.7.2.8). Catalysed by acetylglutamate kinase: AFK62_01105.
3) N-Acetyl-L-glutamate 5-phosphate => N-Acetyl-L-glutamate 5-semialdehyde. N-Acetyl-L-glutamate 5-semialdehyde + Orthophosphate + NADP+ <=> N-Acetyl-L-glutamate 5-phosphate + NADPH + H+ (R03443, EC 1.2.1.38). Catalysed by N-acetyl-gamma-glutamyl-phosphate reductase: AFK62_01100.
4) N-Acetyl-L-glutamate 5-semialdehyde => N-Acetylornithine. N-Acetylornithine + 2-Oxoglutarate <=> N-Acetyl-L-glutamate 5-semialdehyde + L-Glutamate (R02283, EC 2.6.1.11). Catalysed by acetylornithine/N-succinyldiaminopimelate aminotransferase: argD (AFK62_18430).
5) N-Acetylornithine => L-Ornithine. N-Acetylornithine + H2O <=> Acetate + L-Ornithine (R00669, EC 3.5.1.16). Catalysed by acetylornithine deacetylase: AFK62_01095.

## Reaction sequence 4
1) 3-Methyl-2-oxobutanoic acid + Acetyl-CoA => alpha-Isopropylmalate. alpha-Isopropylmalate + CoA <=> Acetyl-CoA + 3-Methyl-2-oxobutanoic acid + H2O (R01213, EC 2.3.3.13). Catalysed by 2-isopropylmalate synthase: AFK62_03595.
2) alpha-Isopropylmalate => (2R,3S)-3-Isopropylmalate. alpha-Isopropylmalate <=> 2-Isopropylmaleate + H2O (R03968, EC 4.2.1.33). Catalysed by 3-isopropylmalate/(R)-2-methylmalate dehydratase large subunit: AFK62_03585; 3-isopropylmalate/(R)-2-methylmalate dehydratase small subunit: leuD (AFK62_03580). Then: (2R,3S)-3-Isopropylmalate <=> 2-Isopropylmaleate + H2O (R04001, EC 4.2.1.33). Catalysed by 3-isopropylmalate/(R)-2-methylmalate dehydratase large subunit: AFK62_03585; 3-isopropylmalate/(R)-2-methylmalate dehydratase small subunit: leuD.
3) (2R,3S)-3-Isopropylmalate => 4-Methyl-2-oxopentanoate. (2R,3S)-3-Isopropylmalate + NAD+ <=> (2S)-2-Isopropyl-3-oxosuccinate + NADH + H+ (R04426, EC 1.1.1.85). Catalysed by 3-isopropylmalate dehydrogenase: AFK62_03590. Then: 4-Methyl-2-oxopentanoate + CO2 <=> (2S)-2-Isopropyl-3-oxosuccinate (R01652). Non-enzymatic.

## Reaction sequence 5
1) Pyruvate + Thiamin diphosphate => 2-(alpha-Hydroxyethyl)thiamine diphosphate. Pyruvate + Thiamin diphosphate <=> 2-(alpha-Hydroxyethyl)thiamine diphosphate + CO2 (R00014, EC 1.2.4.1, 2.2.1.6). Catalysed by pyruvate dehydrogenase E1 component: aceE (AFK62_03785); acetolactate synthase I/II/III large subunit: AFK62_01205, AFK62_03605, AFK62_14175; acetolactate synthase I/III small subunit: ilvH; acetolactate synthase II small subunit: ilvM.
2) 2-(alpha-Hydroxyethyl)thiamine diphosphate + Enzyme N6-(lipoyl)lysine <=> [Dihydrolipoyllysine-residue acetyltransferase] S-acetyldihydrolipoyllysine + Thiamin diphosphate (R03270, EC 1.2.4.1). Catalysed by pyruvate dehydrogenase E1 component: aceE.
3) [Dihydrolipoyllysine-residue acetyltransferase] S-acetyldihydrolipoyllysine => Acetyl-CoA + Enzyme N6-(dihydrolipoyl)lysine. Acetyl-CoA + Enzyme N6-(dihydrolipoyl)lysine <=> CoA + [Dihydrolipoyllysine-residue acetyltransferase] S-acetyldihydrolipoyllysine (R02569, EC 2.3.1.12). Catalysed by pyruvate dehydrogenase E2 component (dihydrolipoyllysine-residue acetyltransferase): aceF (AFK62_03790).
Alternative to steps 1-3: Pyruvate => Acetyl-CoA. Pyruvate + CoA + NAD+ <=> Acetyl-CoA + CO2 + NADH + H+ (R00209, EC 1.2.1.104). Catalysed by pyruvate dehydrogenase E1 component: aceE; dihydrolipoyl dehydrogenase: AFK62_03795; pyruvate dehydrogenase E2 component (dihydrolipoyllysine-residue acetyltransferase): aceF. Alternatively: 2 Reduced ferredoxin + Acetyl-CoA + CO2 + 2 H+ <=> 2 Oxidized ferredoxin + Pyruvate + CoA (R01196, EC 1.2.7.1). Catalysed by pyruvate-ferredoxin/flavodoxin oxidoreductase: AFK62_10250. Alternatively: Pyruvate + CoA + Oxidized flavodoxin <=> Acetyl-CoA + CO2 + Reduced flavodoxin (R10866, EC 1.2.8.1). Catalysed by pyruvate-ferredoxin/flavodoxin oxidoreductase: AFK62_10250.
4) Enzyme N6-(dihydrolipoyl)lysine => Enzyme N6-(lipoyl)lysine. Enzyme N6-(dihydrolipoyl)lysine + NAD+ <=> Enzyme N6-(lipoyl)lysine + NADH + H+ (R07618, EC 1.8.1.4). Catalysed by dihydrolipoyl dehydrogenase: AFK62_03795.

## Reaction sequence 6 (genes listed for only part of it)
1) L-Aspartate => 4-Phospho-L-aspartate. ATP + L-Aspartate <=> ADP + 4-Phospho-L-aspartate (R00480, EC 2.7.2.4). Catalysed by aspartate kinase: AFK62_17985.
2) 4-Phospho-L-aspartate => L-Aspartate 4-semialdehyde. L-Aspartate 4-semialdehyde + Orthophosphate + NADP+ <=> 4-Phospho-L-aspartate + NADPH + H+ (R02291, EC 1.2.1.11). Catalysed by aspartate-semialdehyde dehydrogenase: AFK62_18765.
3) L-Aspartate 4-semialdehyde => L-2,4-Diaminobutanoate. L-Glutamate + L-Aspartate 4-semialdehyde <=> 2-Oxoglutarate + L-2,4-Diaminobutanoate (R06977, EC 2.6.1.76). Catalysed by diaminobutyrate-2-oxoglutarate transaminase: AFK62_00210.
4) L-2,4-Diaminobutanoate => N(gamma)-Acetyldiaminobutyrate. Reaction R06978. No gene is listed for this step.
5) N(gamma)-Acetyldiaminobutyrate => Ectoine. Reaction R06979. No gene is listed for this step.

## Reaction sequence 7 (genes listed for only part of it)
1) Pyruvate => (R)-2-Methylmalate. Reaction R07399. No gene is listed for this step.
2) (R)-2-Methylmalate => 2-Methylmaleate. (R)-2-Methylmalate <=> 2-Methylmaleate + H2O (R03896, EC 4.2.1.35). Catalysed by 3-isopropylmalate/(R)-2-methylmalate dehydratase large subunit: AFK62_03585; 3-isopropylmalate/(R)-2-methylmalate dehydratase small subunit: leuD.
3) 2-Methylmaleate => D-erythro-3-Methylmalate. 2-Methylmaleate + H2O <=> D-erythro-3-Methylmalate (R03898, EC 4.2.1.35). Catalysed by 3-isopropylmalate/(R)-2-methylmalate dehydratase large subunit: AFK62_03585; 3-isopropylmalate/(R)-2-methylmalate dehydratase small subunit: leuD.
4) D-erythro-3-Methylmalate => 2-Oxobutanoate. 2-Oxobutanoate + CO2 + NADH + H+ <=> D-erythro-3-Methylmalate + NAD+ (R00994, EC 1.1.1.85). Catalysed by 3-isopropylmalate dehydrogenase: AFK62_03590.

## Further reactions
2-Oxoglutarate <=> L-Glutamate. L-Alanine + 2-Oxoglutarate <=> Pyruvate + L-Glutamate (R00258, EC 2.6.1.2). Catalysed by alanine-synthesizing transaminase: AFK62_13435.
Links 2-Oxoglutarate + L-Phenylalanine and L-Glutamate + Phenylpyruvate. L-Phenylalanine + 2-Oxoglutarate <=> Phenylpyruvate + L-Glutamate (R00694, EC 2.6.1.1). Catalysed by aspartate aminotransferase: AFK62_07110.
Links 2-Oxoglutarate + L-Tyrosine and L-Glutamate + 3-(4-Hydroxyphenyl)pyruvate. L-Tyrosine + 2-Oxoglutarate <=> 3-(4-Hydroxyphenyl)pyruvate + L-Glutamate (R00734, EC 2.6.1.1). Catalysed by aspartate aminotransferase: AFK62_07110.
2-Oxoglutarate => Succinyl-CoA. 2-Oxoglutarate + CoA + NAD+ <=> Succinyl-CoA + CO2 + NADH + H+ (R08549, EC 1.2.1.105). Catalysed by 2-oxoglutarate dehydrogenase E1 component: AFK62_06140; dihydrolipoyl dehydrogenase: AFK62_03795; 2-oxoglutarate dehydrogenase E2 component (dihydrolipoamide succinyltransferase): AFK62_06145.
2-Oxoadipate => Glutaryl-CoA. 2-Oxoadipate + CoA + NAD+ <=> Glutaryl-CoA + CO2 + NADH + H+ (R01933, EC 1.2.1.-). Catalysed by dihydrolipoyl dehydrogenase: AFK62_03795; 2-oxoglutarate dehydrogenase E2 component (dihydrolipoamide succinyltransferase): AFK62_06145.
(S)-2-Acetolactate => (R)-Acetoin. (S)-2-Acetolactate <=> (R)-Acetoin + CO2 (R02948, EC 4.1.1.5). Catalysed by acetolactate decarboxylase: AFK62_14180.
3-Methyl-2-oxobutanoic acid => 2-Methylpropanoyl-CoA. 3-Methyl-2-oxobutanoic acid + CoA + NAD+ <=> 2-Methylpropanoyl-CoA + CO2 + NADH + H+ (R01210, EC 1.2.1.25). Catalysed by dihydrolipoyl dehydrogenase: AFK62_03795.
2-Oxobutanoate <=> (S)-2-Aminobutanoate. (S)-2-Aminobutanoate + 2-Oxoglutarate <=> 2-Oxobutanoate + L-Glutamate (R10991, EC 2.6.1.42). Catalysed by branched-chain amino acid aminotransferase: AFK62_01215.
(S)-3-Methyl-2-oxopentanoic acid => (S)-2-Methylbutanoyl-CoA. (S)-3-Methyl-2-oxopentanoic acid + CoA + NAD+ <=> (S)-2-Methylbutanoyl-CoA + CO2 + NADH + H+ (R03171, EC 1.2.1.25). Catalysed by dihydrolipoyl dehydrogenase: AFK62_03795.
Oxaloacetate <=> L-Aspartate. L-Aspartate + 2-Oxoglutarate <=> Oxaloacetate + L-Glutamate (R00355, EC 2.6.1.1). Catalysed by aspartate aminotransferase: AFK62_07110.
alpha-Isopropylmalate => (2R,3S)-3-Isopropylmalate. (2R,3S)-3-Isopropylmalate <=> alpha-Isopropylmalate (R10170, EC 4.2.1.33). Catalysed by 3-isopropylmalate/(R)-2-methylmalate dehydratase large subunit: AFK62_03585; 3-isopropylmalate/(R)-2-methylmalate dehydratase small subunit: leuD.
(2R,3S)-3-Isopropylmalate => 4-Methyl-2-oxopentanoate. (2R,3S)-3-Isopropylmalate + NAD+ <=> 4-Methyl-2-oxopentanoate + CO2 + NADH + H+ (R10052, EC 1.1.1.85). Catalysed by 3-isopropylmalate dehydrogenase: AFK62_03590.
4-Methyl-2-oxopentanoate <=> L-Leucine. L-Leucine + 2-Oxoglutarate <=> 4-Methyl-2-oxopentanoate + L-Glutamate (R01090, EC 2.6.1.42). Catalysed by branched-chain amino acid aminotransferase: AFK62_01215.
4-Methyl-2-oxopentanoate => 3-Methylbutanoyl-CoA. 4-Methyl-2-oxopentanoate + CoA + NAD+ <=> 3-Methylbutanoyl-CoA + CO2 + NADH + H+ (R01651, EC 1.2.1.25). Catalysed by dihydrolipoyl dehydrogenase: AFK62_03795.
2-(2'-Methylthio)ethylmalic acid <=> 3-(2'-Methylthio)ethylmalic acid (R08620, EC 4.2.1.170). Catalysed by 3-isopropylmalate/(R)-2-methylmalate dehydratase large subunit: AFK62_03585.
Links 2-Oxo-5-methylthiopentanoic acid and Homomethionine. 2-Oxo-5-methylthiopentanoic acid + L-Amino acid <=> Homomethionine + 2-Oxo acid (R08622, EC 2.6.1.-). Catalysed by branched-chain amino acid aminotransferase: AFK62_01215.
2-(3'-Methylthio)propylmalic acid <=> 3-(3'-Methylthio)propylmalic acid (R08624, EC 4.2.1.170). Catalysed by 3-isopropylmalate/(R)-2-methylmalate dehydratase large subunit: AFK62_03585.
Links 2-Oxo-6-methylthiohexanoic acid and Dihomomethionine. 2-Oxo-6-methylthiohexanoic acid + L-Amino acid <=> Dihomomethionine + 2-Oxo acid (R08626, EC 2.6.1.-). Catalysed by branched-chain amino acid aminotransferase: AFK62_01215.
2-(4'-Methylthio)butylmalic acid <=> 3-(4'-Methylthio)butylmalic acid (R08628, EC 4.2.1.170). Catalysed by 3-isopropylmalate/(R)-2-methylmalate dehydratase large subunit: AFK62_03585.
2-(5'-Methylthio)pentylmalic acid <=> 3-(5'-Methylthio)pentylmalic acid (R08634, EC 4.2.1.170). Catalysed by 3-isopropylmalate/(R)-2-methylmalate dehydratase large subunit: AFK62_03585.
2-(6'-Methylthio)hexylmalic acid <=> 3-(6'-Methylthio)hexylmalic acid (R08641, EC 4.2.1.170). Catalysed by 3-isopropylmalate/(R)-2-methylmalate dehydratase large subunit: AFK62_03585.
2-(7'-Methylthio)heptylmalic acid <=> 3-(7'-Methylthio)heptylmalic acid (R08645, EC 4.2.1.170). Catalysed by 3-isopropylmalate/(R)-2-methylmalate dehydratase large subunit: AFK62_03585.

Name of this pathway: 2-Oxocarboxylic acid metabolism - Cronobacter condimenti
KEGG pathway ccon01210
Class: Pathway map

2-Oxocarboxylic acids, also called 2-oxo acids and alpha-keto acids, are the most elementary set of metabolites that includes pyruvate (2-oxopropanoate), 2-oxobutanoate, oxaloacetate (2-oxosuccinate) and 2-oxoglutarate. This diagram illustrates the architecture of chain extension and modification reaction modules for 2-oxocarboxylic acids. The chain extension module RM001 is a tricarboxylic pathway where acetyl-CoA derived carbon is used to extend the chain length by one. The chain modification modules RM002 (including RM032) and RM033, together with a reductive amination step (RC00006 or RC00036), generate basic and branched-chain amino acids, respectively. The modification module RM030 is used in the biosynthesis of glucosinolates, a class of plant secondary metabolites, for conversion to oxime followed by addition of thio-glucose moiety. Furthermore, the chain extension from 2-oxoadipate to 2-oxosuberate is followed by coenzyme B biosynthesis in methonogenic archaea.

## Modules complete in this genome
Valine/isoleucine biosynthesis, pyruvate => valine / 2-oxobutanoate => isoleucine (M00019)
Ornithine biosynthesis, glutamate => ornithine (M00028)
Citrate cycle, first carbon oxidation, oxaloacetate => 2-oxoglutarate (M00010)
Citrate cycle, second carbon oxidation, 2-oxoglutarate => oxaloacetate (M00011)
Leucine biosynthesis, 2-oxoisovalerate => 2-oxoisocaproate (M00432)
Pyruvate oxidation, pyruvate => acetyl-CoA (M00307)
